Cardiolipin Biosynthesis CL(8:0/18:2(9Z,11Z)/i-21:0/23:0) (SMP0323752)

Organism: Mus musculus
Category: Metabolite Pathway / Metabolic

Description
Cardiolipin (CL) is an important component of the inner mitochondrial membrane where it constitutes about 20% of the total lipid composition. It is essential for the optimal function of numerous enzymes that are involved in mitochondrial energy metabolism (Wikipedia). Cardiolipin biosynthesis occurs mainly in the mitochondria, but there also exists an alternative synthesis route for CDP-diacylglycerol that takes place in the endoplasmic reticulum. This second route may supplement this pathway. All membrane-localized enzymes are coloured dark green in the image. First, dihydroxyacetone phosphate (or glycerone phosphate) from glycolysis is used by the cytosolic enzyme glycerol-3-phosphate dehydrogenase [NAD(+)] to synthesize sn-glycerol 3-phosphate. Second, the mitochondrial outer membrane enzyme glycerol-3-phosphate acyltransferase esterifies an acyl-group to the sn-1 position of sn-glycerol 3-phosphate to form 1-acyl-sn-glycerol 3-phosphate (lysophosphatidic acid or LPA). Third, the enzyme 1-acyl-sn-glycerol-3-phosphate acyltransferase converts LPA into phosphatidic acid (PA or 1,2-diacyl-sn-glycerol 3-phosphate) by esterifying an acyl-group to the sn-2 position of the glycerol backbone. PA is then transferred to the inner mitochondrial membrane to continue cardiolipin synthesis. Fourth, magnesium-dependent phosphatidate cytidylyltransferase catalyzes the conversion of PA into CDP-diacylglycerol. Fifth, CDP-diacylglycerol--glycerol-3-phosphate 3-phosphatidyltransferase synthesizes phosphatidylglycerophosphate (PGP). Sixth, phosphatidylglycerophosphatase and protein-tyrosine phosphatase dephosphorylates PGP to form phosphatidylglycerol (PG). Last, cardiolipin synthase catalyzes the synthesis of cardiolipin by transferring a phosphatidyl group from a second CDP-diacylglycerol to PG. It requires a divalent metal cation cofactor.

References
PMID 3027100, PMID 3755721, PMID 3015943, PMID 1721057, PMID 16682971, PMID 16141072